Cardiolipin Biosynthesis CL(10:0/16:0/16:1(11Z)/22:1(11Z)) (PW005190)

Organism: Saccharomyces cerevisiae S288C
Source: YMDB

Reactions of these enzymes among the pathway's metabolites
1. CDP-DG(16:0/16:0) + Glycerol 3-phosphate => PGP(16:0/16:0) + hydron + Cytidine monophosphate; enzyme: CDP-diacylglycerol--glycerol-3-phosphate 3-phosphatidyltransferase (PGS1)
2. PGP(16:0/16:0) + water => phosphate + PG(16:0/16:0); enzyme: Phosphatidylglycerophosphatase GEP4, mitochondrial (GEP4)
3. PG(16:0/16:0) + CDP-DG(16:0/16:0) => Cytidine monophosphate + Hydrogen Ion + CL(10:0/16:0/16:1(11Z)/22:1(11Z)); enzyme: Cardiolipin synthase (CRD1)
4. CL(10:0/16:0/16:1(11Z)/22:1(11Z)) => 1-MLCL(0:0/16:0/16:0/16:0); enzyme: Cld1p (N1P9W4)
5. PA(10:0/16:0) + Hydrogen Ion + Cytidine triphosphate => Pyrophosphate + CDP-DG(10:0/16:0); enzyme: Phosphatidate cytidylyltransferase (CDS1), Phosphatidate cytidylyltransferase, mitochondrial (TAM41)
6. CDP-DG(10:0/16:0) + Glycerol 3-phosphate => PGP(16:0/16:0) + Hydrogen Ion + Cytidine monophosphate; enzyme: CDP-diacylglycerol--glycerol-3-phosphate 3-phosphatidyltransferase (PGS1)
7. 2-MLCL(16:0/16:0/16:0/0:0) => CL(10:0/16:0/16:1(11Z)/22:1(11Z)); enzyme: Taz1p (N1NWI7)

Proteins
Probable 1-acyl-sn-glycerol-3-phosphate acyltransferase (SLC1, YDL052C, P33333); Glycerol-3-phosphate O-acyltransferase 1 (GPT1, YBL011W, P32784); Glycerol-3-phosphate O-acyltransferase 2 (GPT2, YKR067W, P36148); Lysophospholipid acyltransferase (ALE1, YOR175C, Q08548); CDP-diacylglycerol--glycerol-3-phosphate 3-phosphatidyltransferase (PGS1, YCL004W, P25578); Phosphatidate cytidylyltransferase (CDS1, YBR029C, P38221); Cardiolipin synthase (CRD1, YDL142C, Q07560); Lipase 5 (TGL5, YOR081C, Q12043); Lipase 4 (TGL4, YKR089C, P36165); Phosphatidylglycerophosphatase GEP4, mitochondrial (GEP4, YHR100C, P38812); Taz1p (N1NWI7); Cld1p (N1P9W4); Mitochondrial distribution and morphology protein 35 (MDM35, YKL053C-A, O60200); Mitochondrial distribution and morphology protein 10 (MDM10, YAL010C, P18409); Maintenance of mitochondrial morphology protein 1 (MMM1, YLL006W, P41800); Mitochondrial distribution and morphology protein 34 (MDM34, YGL219C, P53083); Phosphatidate cytidylyltransferase, mitochondrial (TAM41, YGR046W, P53230); Protein UPS1, mitochondrial (UPS1, YLR193C, Q05776); Lysophosphatidic acid:oleoyl-CoA acyltransferase 1 (LOA1, YPR139C, Q06508); Mitochondrial distribution and morphology protein 12 (MDM12, YOL009C, Q92328)

Metabolites
Coenzyme A; Glycerol 3-phosphate; Pyrophosphate; LPA(16:0/0:0); Cytidine triphosphate; Palmityl-CoA; Dihydroxyacetone phosphate; Cytidine monophosphate; NADPH; NADP; hexadec-2-enoyl-CoA; palmitoyl-CoA; hydron; water; phosphate; PA(16:0/16:1(9Z)); CL(10:0/16:0/16:1(11Z)/22:1(11Z)); 1-MLCL(0:0/16:0/16:0/16:0); 2-MLCL(16:0/16:0/16:0/0:0); CDP-DG(10:0/16:0); CDP-DG(16:0/16:0); PA(10:0/16:0); PGP(16:0/16:0); PG(16:0/16:0); Glycerone phosphate